Mismatch repair - Blattabacterium sp. (Blaberus giganteus)
KEGG pathway bbg03430
Organism: Blattabacterium sp. (Blaberus giganteus) (Prokaryotes > Bacteria > Bacteroidota > Blattabacterium)
The steps and any description are KEGG's general ones. This genome's genes are matched to them by orthology.
Class: Genetic Information Processing > Replication and repair

Genes
* ligA (BGIGA_301): DNA ligase [K01972; EC 6.5.1.2]
* dnaE (BGIGA_321): DNA polymerase III subunit alpha [K02337; EC 2.7.7.7]
* dnaN (BGIGA_578): DNA polymerase III subunit beta [K02338; EC 2.7.7.7]
* dnaQ (BGIGA_108): DNA polymerase III subunit epsilon [K02342; EC 2.7.7.7]
* dnaX (BGIGA_051): DNA polymerase III subunit gamma/tau [K02343; EC 2.7.7.7]
* mutS (BGIGA_463): DNA mismatch repair protein MutS [K03555]
* mutL (BGIGA_091): DNA mismatch repair protein MutL [K03572]
* uvrD (BGIGA_488): ATP-dependent DNA helicase [K03657; EC 5.6.2.4]
